One subsystem of A. niger genome-scale model (spabinger/memosys), a genome-scale metabolic model of Saccharomyces cerevisiae: 21 reactions.

- Hypoxanthine + 5-Phospho-alpha-D-ribose 1-diphosphate → IMP + Pyrophosphate in the cytoplasm. Hypoxanthine phosphoribosyltransferase (EC 2.4.2.8), no gene assigned.
- Guanine + 5-Phospho-alpha-D-ribose 1-diphosphate → GMP + Pyrophosphate in the cytoplasm. Hypoxanthine phosphoribosyltransferase (EC 2.4.2.8), no gene assigned.
- Adenine + 5-Phospho-alpha-D-ribose 1-diphosphate → AMP + Pyrophosphate in the cytoplasm. Adenine phosphoribosyltransferase (EC 2.4.2.7), no gene assigned.
- 5-Phospho-alpha-D-ribose 1-diphosphate + Xanthine → Pyrophosphate + Xanthosine 5'-phosphate in the cytoplasm. Xanthine-guanine phosphoribosyltransferase (EC 2.4.2.22), no gene assigned.
- H2O + 5-Phospho-alpha-D-ribose 1-diphosphate → Orthophosphate + 5-Phosphoribosyl monophosphate in the cytoplasm. Non Enz, no gene assigned.
- H2O + 5-Phosphoribosyl monophosphate → Orthophosphate + D-Ribose 1-phosphate in the cytoplasm. Non Enz, no gene assigned.
- Adenine + D-Ribose 1-phosphate → Adenosine + Orthophosphate in the cytoplasm. Purine nucleotide phosphorylase, xanthosine phosphorylase (EC 2.4.2.1), no gene assigned.
- Adenosine + ATP → ADP + AMP in the cytoplasm. Adenosine kinase (EC 2.7.1.20), no gene assigned.
- Guanine + D-Ribose 1-phosphate → Guanosine + Orthophosphate in the cytoplasm. Purine nucleotide phosphorylase, xanthosine phosphorylase (EC 2.4.2.1), no gene assigned.
- ATP + Guanosine → ADP + GMP in the cytoplasm. Inosine kinase (EC 2.7.1.73), no gene assigned.
- ATP + Inosine → ADP + IMP in the cytoplasm. Inosine kinase (EC 2.7.1.73), no gene assigned.
- ATP → 3',5'-Cyclic AMP + Pyrophosphate in the cytoplasm. Adenylate cyclase (EC 4.6.1.1), no gene assigned.
- 3',5'-Cyclic AMP → AMP in the cytoplasm. 3',5'-cyclic-nucleotide phosphodiesterase (EC 3.1.4.17), no gene assigned.
- 3',5'-Cyclic dAMP → dAMP in the cytoplasm. 3',5'-cyclic-nucleotide phosphodiesterase (EC 3.1.4.17), no gene assigned.
- 3',5'-Cyclic IMP → IMP in the cytoplasm. 3',5'-cyclic-nucleotide phosphodiesterase (EC 3.1.4.17), no gene assigned.
- 3',5'-Cyclic GMP → GMP in the cytoplasm. 3',5'-cyclic-nucleotide phosphodiesterase, low affinity (EC 3.1.4.17), no gene assigned.
- 3',5'-Cyclic CMP → CMP in the cytoplasm. 3',5'-cyclic-nucleotide phosphodiesterase, low affinity (EC 3.1.4.17), no gene assigned.
- 3',5'-Cyclic AMP → AMP in the extracellular. 3',5'-cyclic-nucleotide phosphodiesterase (EC 3.1.4.17), no gene assigned.
- AMP + ATP ⇌ 2 ADP in the mitochondrion. Adenylate kinase (EC 2.7.4.3), no gene assigned.
- AMP + GTP ⇌ ADP + GDP in the mitochondrion. Adenylate kinase (EC 2.7.4.3), no gene assigned.
- AMP + ITP ⇌ ADP + IDP in the mitochondrion. Adenylate kinase (EC 2.7.4.3), no gene assigned.

Subsystem: Salvage pathways for nucleotides